Pyruvate metabolism in Alteromonas macleodii
Subsystem of MIT1002_2OrMore_SEED_model (C-CoMP-STC/GEM-mit1002), a genome-scale metabolic model of Alteromonas macleodii. It holds 12 reactions and 17 genes.
The model file names no subsystems; reactions are grouped by the subsystem or pathway that their identifiers have in BiGG, VMH, KEGG or MetaCyc, so a group may be only a fragment of its pathway.

- Phosphate + Oxaloacetate + H+ ⇌ H2O + CO2 + Phosphoenolpyruvate in the cytosol_0. phosphate oxaloacetate carboxy lyase adding phosphatephosphoenolpyruvate forming (EC 4.1.1.31), encoded by MIT1002_03491.
- Pyruvate + NTP ⇌ Phosphoenolpyruvate + H+ + NDP in the cytosol_0. NTP:pyruvate O2-phosphotransferase (EC 2.7.1.40), encoded by MIT1002_02409.
- ATP + Acetate → PPi + Acetyl adenylate in the cytosol_0. ATP acetate adenylyltransferase (EC 6.2.1.1), encoded by MIT1002_03516.
- CoA + Acetyl adenylate ⇌ AMP + Acetyl-CoA + H+ in the cytosol_0. acetyl adenylate CoA acetyltransferase (EC 6.2.1.1), encoded by MIT1002_03516.
- H2O + Acetyl-CoA + Glyoxalate → CoA + H+ + L-Malate in the cytosol_0. acetyl CoA glyoxylate C acetyltransferase thioester hydrolysing carboxymethyl forming (EC 2.3.3.9, 4.1.3.2), encoded by MIT1002_02833.
- NAD + L-Malate → NADH + CO2 + Pyruvate in the cytosol_0. S malate NAD plus oxidoreductase decarboxylating (EC 1.1.1.38, 1.1.1.39), encoded by MIT1002_00455.
- H2O + ATP + Pyruvate → Phosphate + AMP + Phosphoenolpyruvate + 3 H+ in the cytosol_0. ATP:pyruvate,water phosphotransferase (EC 2.7.9.2), encoded by MIT1002_01816.
- NAD + D-Lactate ⇌ NADH + Pyruvate + H+ in the cytosol_0. Lactate NAD plus oxidoreductase (EC 1.1.1.28), encoded by MIT1002_01974 or MIT1002_03331 or MIT1002_02672.
- 2 Cytochrome c3+ + L-Lactate ⇌ Pyruvate + 2 H+ + 2 Cytochrome c2+ in the cytosol_0. (S)-Lactate:ferricytochrome-c 2-oxidoreductase (EC 1.1.2.3), encoded by MIT1002_03330.
- NADP + L-Malate → NADPH + CO2 + Pyruvate in the cytosol_0. (S)-Malate:NADP+ oxidoreductase(oxaloacetate-decarboxylating) (EC 1.1.1.40), encoded by MIT1002_03668.
- H2O + (R)-S-Lactoylglutathione → GSH + H+ + D-Lactate in the cytosol_0. S Lactoylglutathione hydrolase (EC 3.1.2.6), encoded by MIT1002_02494 or MIT1002_03357 or MIT1002_03450 or MIT1002_02620.
- (R)-S-Lactoylglutathione ⇌ GSH + 2-Oxopropanal in the cytosol_0. S Lactoylglutathione methylglyoxal lyase isomerizing (EC 4.4.1.5), encoded by MIT1002_01245 or MIT1002_02929.